One subsystem of KBase model GCF_000020205.1, a genome-scale metabolic model of Ralstonia pickettii 12J: 11 reactions and 12 genes.
The model file names no subsystems; reactions are grouped by the subsystem or pathway that their identifiers have in BiGG, VMH, KEGG or MetaCyc, so a group may be only a fragment of its pathway.

reaction | equation | compartment | EC | gene rule | PMID
CoA:apo-[acyl-carrier-protein] pantetheinephosphotransferase | CoA + apo-ACP ⇌ Adenosine 3-5-bisphosphate + ACP | cytosol | 2.7.8.-, 2.7.8.7 | RPIC_RS04585 | -
ATP:pantothenate 4'-phosphotransferase | ATP + PAN ⇌ ADP + H+ + 4-phosphopantothenate | cytosol | 2.7.1.33 | RPIC_RS00805 | -
(R)-4'-Phosphopantothenate:L-cysteine ligase | CTP + L-Cysteine + 4-phosphopantothenate → PPi + CMP + 2 H+ + (R)-4'-Phosphopantothenoyl-L-cysteine | cytosol | 6.3.2.5 | RPIC_RS13450 | -
N-[(R)-4'-Phosphopantothenoyl]-L-cysteine carboxy-lyase | H+ + (R)-4'-Phosphopantothenoyl-L-cysteine → CO2 + Phosphopantetheine | cytosol | 4.1.1.36 | RPIC_RS13450 | -
ATP:pantetheine-4'-phosphate adenylyltransferase | ATP + Phosphopantetheine ⇌ PPi + Dephospho-CoA | cytosol | 2.7.7.3 | RPIC_RS01190 | -
ATP:dephospho-CoA 3'-phosphotransferase | ATP + Dephospho-CoA → ADP + CoA + H+ | cytosol | 2.7.1.24 | RPIC_RS15145 | -
(R)-4'-Phosphopantothenate:L-cysteine ligase | ATP + L-Cysteine + 4-phosphopantothenate → PPi + AMP + 2 H+ + (R)-4'-Phosphopantothenoyl-L-cysteine | cytosol | 6.3.2.5, 6.3.2.51 | RPIC_RS13450 | -
(R)-Pantoate:NADP+ 2-oxidoreductase | NADP + Pantoate ⇌ NADPH + H+ + 2-Dehydropantoate | cytosol | 1.1.1.169 | RPIC_RS10950 or (RPIC_RS17640 and RPIC_RS23995 and RPIC_RS00280) | -
5,10-Methylenetetrahydrofolate:3-methyl-2-oxobutanoate hydroxymethyltransferase | H2O + 3-Methyl-2-oxobutanoate + 5-10-Methylenetetrahydrofolate ⇌ Tetrahydrofolate + 2-Dehydropantoate | cytosol | 2.1.2.11 | RPIC_RS14115 | -
2,3-Dihydroxy-3-methylbutanoate:NADP+ oxidoreductase (isomerizing) | NADPH + H+ + ALCTT ⇌ NADP + 2,3-Dihydroxy-isovalerate | cytosol | 1.1.1.86 | RPIC_RS10950 | -
2,3-Dihydroxy-3-methylbutanoate hydro-lyase | 2,3-Dihydroxy-isovalerate → H2O + 3-Methyl-2-oxobutanoate | cytosol | 4.2.1.9 | RPIC_RS13180 and RPIC_RS13275 | -

Genes: RPIC_RS13450, RPIC_RS13180, RPIC_RS13275, RPIC_RS15145, RPIC_RS01190, RPIC_RS04585, RPIC_RS00805, RPIC_RS10950, RPIC_RS17640, RPIC_RS23995, RPIC_RS00280, RPIC_RS14115

Subsystem: Pantothenate and CoA biosynthesis